One subsystem of 1348429.0 (lanl/friendlyNets), a genome-scale metabolic model of Effusibacillus lacus: 26 reactions and 28 genes.
The model file names no subsystems; reactions are grouped by the subsystem or pathway that their identifiers have in BiGG, VMH, KEGG or MetaCyc, so a group may be only a fragment of its pathway.

1. acetyl-CoA:L-serine O-acetyltransferase, EC 2.3.1.30
   Acetyl-CoA + L-Serine -> CoA + O-Acetyl-L-serine  (cytosol)
   Genes: WP_096181036.1

2. O3-acetyl-L-serine:hydrogen-sulfide 2-amino-2-carboxyethyltransferase, EC 2.5.1.47, 2.5.1.65
   H2S + O-Acetyl-L-serine -> Acetate + L-Cysteine  (cytosol)
   Genes: WP_096180338.1 or WP_231705673.1 or WP_231705674.1

3. O-Acetyl-L-homoserine succinate-lyase (adding cysteine), EC 2.5.1.48
   L-Cysteine + O-Acetyl-L-homoserine <-> Acetate + H+ + Cystathionine  (cytosol)
   Genes: WP_096181388.1

4. RXN-721
   L-Cysteine + O-Acetyl-L-homoserine <-> (2R)-2-azaniumyl-4-{[(2R)-2-azaniumyl-2-carboxylatoethyl]sulfanyl}butanoate + Acetate + H+  (cytosol)
   Genes: WP_096181388.1

5. O-Succinyl-L-homoserine succinate-lyase (adding cysteine), EC 2.5.1.48, 4.2.99.9
   L-Cysteine + O-Succinyl-L-homoserine <-> Succinate + H+ + (2R)-2-azaniumyl-4-{[(2R)-2-azaniumyl-2-carboxylatoethyl]sulfanyl}butanoate  (cytosol)
   Genes: WP_096181388.1 or WP_096180909.1

6. L-Cysteine:2-oxoglutarate aminotransferase, EC 2.6.1.1, 2.6.1.3
   2-Oxoglutarate + L-Cysteine <-> Mercaptopyruvate + L-Glutamate  (cytosol)
   Genes: WP_096181880.1 or WP_172899699.1 or WP_096181225.1 or WP_096180871.1 or WP_096180689.1 or WP_096182825.1

7. 2-keto-4-methylthiobutyrate transamination, EC 2.6.1.5, 2.6.1.57
   4-methylthio 2-oxobutyrate + L-Glutamate <-> 2-Oxoglutarate + L-Methionine  (cytosol)
   Genes: WP_096180286.1

8. ATP:L-methionine S-adenosyltransferase, EC 2.5.1.6
   H2O + ATP + L-Methionine -> Phosphate + PPi + S-Adenosyl-L-methionine + H+  (cytosol)
   Genes: WP_096180566.1

9. S-adenosyl-L-methionine carboxy-lyase [(5-deoxy-5-adenosyl)(3-aminopropyl)methylsulfonium-forming], EC 4.1.1.50
   S-Adenosyl-L-methionine + H+ -> CO2 + S-Adenosylmethioninamine  (cytosol)
   Genes: WP_096182364.1 or WP_096181113.1

10. S-Adenosylmethioninamine:putrescine 3-aminopropyltransferase, EC 2.5.1.16
   S-Adenosylmethioninamine + Putrescine -> H+ + 5-Methylthioadenosine + Spermidine  (cytosol)
   Genes: WP_096181237.1

11. S-methyl-5'-thioadenosine:phosphate S-methyl-5-thio-alpha-D-ribosyl-transferase, EC 2.4.2.28
   5-Methylthioadenosine + Phosphate <-> Adenine + methylthioribose-1-phosphate  (cytosol)
   Genes: WP_231705706.1

12. 5-Methylthio-5-deoxy-D-ribose-1-phosphate ketol-isomerase, EC 5.3.1.23
   methylthioribose-1-phosphate <-> methylthioribulose-1-phosphate  (cytosol)
   Genes: WP_207907575.1

13. S-Methyl-5-thio-D-ribulose-1-phosphate hydro-lyase, EC 4.2.1.109
   methylthioribulose-1-phosphate -> 2,3-diketo5-methylthio-1-phosphopentane + H2O  (cytosol)
   Genes: WP_096180289.1

14. 2,3-diketo-5-methylthiopentyl-1-phosphate keto---enol-isomerase, EC 3.1.3.77, 5.3.2.5
   2,3-diketo5-methylthio-1-phosphopentane <-> 2-Hydroxy-3-keto-5-methylthiopentenyl-1-phosphate  (cytosol)
   Genes: WP_096180287.1

15. 2-hydroxy-5-(methylthio)-3-oxopent-1-enyl phosphate phosphohydrolase, EC 3.1.3.77, 3.1.3.87
   2-Hydroxy-3-keto-5-methylthiopentenyl-1-phosphate + H2O -> Phosphate + 1,2-dihydroxy-3-keto-5-methylthiopentene  (cytosol)
   Genes: WP_096180288.1

16. 1,2-dihydroxy-5-(methylthio)pent-1-en-3-one:oxygen oxidoreductase (formate-forming), EC 1.13.11.54
   1,2-dihydroxy-3-keto-5-methylthiopentene + O2 -> Formate + 2 H+ + 4-methylthio 2-oxobutyrate  (cytosol)
   Genes: WP_096180290.1

17. S-adenosyl-L-methionine:premithramycin-A3' C-methyltransferase, EC 2.1.1.-
   S-Adenosyl-L-methionine -> S-Adenosyl-homocysteine + H+  (cytosol)

18. S-Adenosyl-L-homocysteine hydrolase, EC 3.3.1.1
   H2O + S-Adenosyl-homocysteine <-> Homocysteine + Adenosine  (cytosol)
   Genes: WP_172899622.1

19. 5-Methyltetrahydrofolate:L-homocysteine S-methyltransferase, EC 2.1.1.13
   Homocysteine + 5-Methyltetrahydrofolate <-> L-Methionine + Tetrahydrofolate  (cytosol)
   Genes: WP_096180191.1

20. L-methionine:oxidized-thioredoxin S-oxidoreductase, EC 1.8.4.13, 1.8.4.14
   H2O + L-Methionine + trdox <-> L-Methionine S-oxide + trdrd  (cytosol)
   Genes: WP_096184051.1

21. O-acetyl-L-homoserine acetate-lyase (L-homocysteine forming)
   O-Acetyl-L-homoserine + H2S2O3 + trdrd -> Acetate + H+ + Sulfite + Homocysteine + trdox  (cytosol)
   Genes: WP_096180909.1

22. L-methionine methanethiol-lyase (deaminating;2-oxobutanoate-forming), EC 4.4.1.11
   H2O + L-Methionine <-> MTTL + NH3 + 2-Oxobutyrate  (cytosol)
   Genes: WP_096181600.1

23. O4-succinyl-L-homoserine:hydrogen sulfide S-(3-amino-3-carboxypropyl)transferase, EC 2.5.1.-, 2.5.1.48
   O-Succinyl-L-homoserine + H2S -> Homocysteine + Succinate  (cytosol)
   Genes: WP_096181388.1 or WP_096180909.1

24. O-Succinyl-L-homoserine succinate-lyase (deaminating; 2-oxobutanoate-forming), EC 2.5.1.48, 4.3.1.-
   H2O + O-Succinyl-L-homoserine -> NH3 + Succinate + H+ + 2-Oxobutyrate  (cytosol)
   Genes: WP_096181388.1

25. Acetyl-CoA:L-homoserine O-acetyltransferase, EC 2.3.1.31
   Acetyl-CoA + L-Homoserine -> CoA + O-Acetyl-L-homoserine  (cytosol)
   Genes: WP_096182834.1

26. O-acetyl-L-homoserine:hydrogen sulfide S-(3-amino-3-carboxypropyl)transferase, EC 2.5.1.49, 4.2.99.10
   H2S + O-Acetyl-L-homoserine -> Acetate + Homocysteine  (cytosol)
   Genes: WP_096180909.1

Genes: WP_096181036.1, WP_096180338.1, WP_231705673.1, WP_231705674.1, WP_096180289.1, WP_207907575.1, WP_231705706.1, WP_096181388.1, WP_096180909.1, WP_096180566.1, WP_096181880.1, WP_172899699.1, WP_096181225.1, WP_096180871.1, WP_096180689.1, WP_096182825.1, WP_096184051.1, WP_096182834.1, WP_096180286.1, WP_096181600.1, WP_096180290.1, WP_096180191.1, WP_096181237.1, WP_172899622.1, WP_096180288.1, WP_096182364.1, WP_096181113.1, WP_096180287.1

Subsystem: Cysteine and methionine metabolism